D-Alanine metabolism in Sphingobium sp. SYK-6
Subsystem of Path2Models BMID000000140477, a genome-scale metabolic model of Sphingobium sp. SYK-6. It holds 2 reactions and 4 genes.
The model assigns no subsystems; reactions are grouped by the KEGG pathway of their KEGG reaction, so a group may be only a fragment of its pathway. Arrows are two-way because the pipeline did not curate directions.

1. D-alanine:D-alanine ligase (ADP-forming) (MNXR614_i), EC 6.3.2.4
   H(+) + D-alanyl-D-alanine + ADP + phosphate ⇌ 2 D-alanine zwitterion + ATP  (intracellular)
   Genes: SLG_05970 or MetaCyc_GI2Q_602_MONOMER

2. alanine racemase (MNXR626_i), EC 5.1.1.1
   D-alanine zwitterion ⇌ L-alanine zwitterion  (intracellular)
   Genes: SLG_24650 or MetaCyc_GI2Q_2504_MONOMER

Genes: SLG_05970, MetaCyc_GI2Q_602_MONOMER, SLG_24650, MetaCyc_GI2Q_2504_MONOMER